blankName (saracardoso/Metabolic_Models): Ascorbate and aldarate metabolism
Organism: Homo sapiens
11 reactions and 8 genes.

- hydroxide + monodehydroascorbate => dehydroascorbic acid + H2O in the cytosol. MAR06393, no gene assigned. PMID 11160563. Closed in the default model.
- ascorbate + lipoic acid <=> dehydroascorbic acid + dihydrolipoate in the cytosol. MAR06394 (EC 1.8.5.-), no gene assigned. PMID 11160563.
- dehydroascorbic acid + H+ + NADPH => ascorbate + NADP+ in the cytosol. MAR06396, encoded by GLRX2 or GLRX.
- ascorbate + 2 H+ + 2 O2- => dehydroascorbic acid + 2 H2O2 in the cytosol. MAR08619, no gene assigned. Closed in the default model.
- dehydroascorbic acid + 2 GSH => ascorbate + GSSG in the cytosol. MAR08620, no gene assigned. Closed in the default model.
- dehydroascorbic acid + H2O => 2,3-diketo-L-gulonate in the cytosol. MAR08621, no gene assigned. Closed in the default model.
- 2,3-diketo-L-gulonate + H2O2 => 2 H+ + oxalate + threonate in the cytosol. MAR08624, no gene assigned. Closed in the default model.
- D-glucurono-6,3-lactone + H2O => glucuronate + H+ in the endoplasmic reticulum. MAR08345, no gene assigned. Closed in the default model.
- H2O + L-gulono-1,4-lactone => H+ + L-gulonate in the endoplasmic reticulum. MAR08346, encoded by RGN. Closed in the default model.
- D-glucurono-6,3-lactone + H+ + NADPH => L-gulono-1,4-lactone + NADP+ in the cytosol. MAR08348, no gene assigned. Closed in the default model.
- D-glucurono-6,3-lactone + 2 H2O + NAD+ => D-glucarate + 3 H+ + NADH in the cytosol. MAR08349 (EC 1.2.1.3), encoded by ALDH3A2 or ALDH2 or ALDH1B1 or ALDH9A1 or ALDH7A1. Closed in the default model.